lane122s000601_bin.8.s (franciscozorrilla/soil_auxo): Exchange and demand reactions
Organism: an organism or community that the file does not name
97 reactions.

Boundary reactions, cytosol, leaves the system: S-Adenosyl-4-methylthio-2-oxobutanoate; Siroheme.

Boundary reactions, extracellular space, both ways: (S)-Propane-1,2-diol; 3 AMP; 4-Aminobenzoate; 4-Amino-5-hydroxymethyl-2-methylpyrimidine; 4-Hydroxy-benzyl alcohol; Trans 4 Hydroxy L proline; 5-Methylthio-5-deoxy-D-ribulose 1-phosphate; 5-Methylthio-D-ribose; L-alanine-D-glutamate-meso-2,6-diaminoheptanedioate-D-alanine; L-alanine-D-glutamate-meso-2,6-diaminoheptanedioate; L-Cysteate; Acetaldehyde; R Acetoin; Ala L asp L; Ala L glu L; D-Alanyl-D-alanine; L-Arabinose; L-Arginine; Biotin; Benzoate; Calcium; Cellobiose; Cys Gly; L-Citrulline; Chloride; CO2; Carbon monoxide; Coenzyme A; Co2+; Copper; Dihydroxyacetone phosphate; Diacetyl; 1-deoxy-D-xylulose; L Ectoine; Iron (Fe3+); Ferrypyoverdine P putida KT2440 specific; Folate; L-fuculose; D-Galactose; Galactitol; D-Glucosamine 6-phosphate; Glycolaldehyde; D-Glucose; D-Gluconate; Gly asn L; Gly asp L; Gly glu L; Gly pro L C7H12N2O3; D-Glyceraldehyde; Glycerol 3-phosphate; Glycerol; H2O; Hydrogen sulfide; H+; Hypoxanthine; L-Isoleucine; Myo-Inositol; Potassium; D-Lysine; Maltose; Met L ala L C8H16N2O3S; D-Methionine; L-Methionine; Magnesium; Myo-Inositol hexakisphosphate; Manganese; Methanesulfonate; Ammonium; NMN; Nitrite; O2; Ornithine; L-Phenylalanine; Phosphate; Pimelate; (R)-Pantothenate; Propanoyl phosphate; O-Phospho-L-serine; Putrescine; Pyoverdine P putida specific; Quinate; D-Ribose; Riboflavin C17H20N4O6; L-Rhamnose; Taurine; Thiamin; Thymine; Thymidine; UDP-N-acetyl-3-O-(1-carboxyvinyl)-D-glucosamine; Uracil; Urea; D-Xylose; Zinc.

Boundary reactions, extracellular space, leaves the system: L-Lysine; Oxalate.